One subsystem of GCA_000012845.1 (dienerlab/2026_strain_course), a genome-scale metabolic model of an organism or community that the file does not name: 5 reactions and 3 genes.

- 3 H2O + GTP -> 3 H+ + PPi + Formate + 2,5-Diamino-6-(5'-phosphoribosylamino)-4-pyrimidineone in the cytosol. GTP 7,8-8,9-dihydrolase (diphosphate-forming) (EC 3.5.4.25), encoded by CP000140_1_3527.
- H+ + H2O + 2,5-Diamino-6-(5'-phosphoribosylamino)-4-pyrimidineone -> NH3 + 5-Amino-6--5-phosphoribosylaminouracil in the cytosol. 2,5-Diamino-6-hydroxy-4-(5-phosphoribosylamino)-pyrimidine 2-aminohydrolase (EC 3.5.4.26), encoded by CP000140_1_3732.
- NADP + 5-Amino-6--5-phosphoribitylaminouracil <-> H+ + NADPH + 5-Amino-6--5-phosphoribosylaminouracil in the cytosol. 5-amino-6-(5-phosphoribitylamino)uracil:NADP+ 1'-oxidoreductase (EC 1.1.1.193), encoded by CP000140_1_3732.
- H+ + H2O + 2,5-diamino-6-ribitylamino-4(3H)-pyrimidinone 5'-phosphate -> NH3 + 5-Amino-6--5-phosphoribitylaminouracil in the cytosol. 2,5-diamino-6-ribitylamino-4(3H)-pyrimidinone 5'-phosphate deaminase (EC 3.5.4.26), encoded by CP000140_1_3732.
- H2O + 5-Amino-6--5-phosphoribitylaminouracil -> Phosphate + 4--1-D-Ribitylamino-5-aminouracil in the cytosol. pyrimidine phosphatase (EC 3.1.3.104), encoded by CP000140_1_507.

Genes: CP000140_1_3527, CP000140_1_3732, CP000140_1_507

Subsystem: toxoflavin biosynthesis